Arginine and proline metabolism in Leadbetterella byssophila DSM 17132
Subsystem of KBase model GCF_000166395.1, a genome-scale metabolic model of Leadbetterella byssophila DSM 17132. It holds 22 reactions and 20 genes.
The model file names no subsystems; reactions are grouped by the subsystem or pathway that their identifiers have in BiGG, VMH, KEGG or MetaCyc, so a group may be only a fragment of its pathway.

- trans-4-Hydroxy-L-proline ⇌ cis-4-Hydroxy-D-proline in the cytosol. trans-4-Hydroxy-L-proline 2-epimerase (EC 5.1.1.8), encoded by LBYS_RS08835.
- NH3 + 2,5-Dioxopentanoate → H2O + H+ + 1-Pyrroline-4-hydroxy-2-carboxylate in the cytosol. 1-Pyrroline-4-hydroxy-2-carboxylate aminohydrolase (decyclizing) (EC 3.5.4.22), encoded by LBYS_RS08825.
- H2O + L-Arginine → NH3 + Citrulline in the cytosol. L-Arginine iminohydrolase (EC 3.5.3.6), encoded by LBYS_RS05095.
- 2-Oxoglutarate + N-Acetylornithine ⇌ L-Glutamate + 2-Acetamido-5-oxopentanoate in the cytosol. N2-Acetyl-L-ornithine:2-oxoglutarate aminotransferase (EC 2.6.1.11), encoded by LBYS_RS09690.
- ATP + L-Glutamate ⇌ ADP + L-Glutamyl 5-phosphate in the cytosol. ATP:L-glutamate 5-phosphotransferase (EC 2.7.2.11), encoded by LBYS_RS15875.
- NADPH + H+ + L-Glutamyl 5-phosphate → NADP + Phosphate + L-Glutamate5-semialdehyde in the cytosol. L-glutamate-5-semialdehyde:NADP+ 5-oxidoreductase (phosphorylating) (EC 1.2.1.41), encoded by LBYS_RS09705.
- L-Glutamate5-semialdehyde → H2O + H+ + 1-Pyrroline-5-carboxylate in the cytosol. L-glutamate 5-semialdehyde dehydratase (spontaneous), no gene assigned.
- NADP + L-Proline ⇌ NADPH + 2 H+ + 1-Pyrroline-5-carboxylate in the cytosol. L-Proline:NADP+ 5-oxidoreductase (EC 1.5.1.2), encoded by LBYS_RS08550.
- NAD + L-Proline ⇌ NADH + 2 H+ + 1-Pyrroline-5-carboxylate in the cytosol. L-Proline:NAD+ 5-oxidoreductase (EC 1.5.1.2), encoded by LBYS_RS08550.
- 2-Oxoglutarate + Ornithine ⇌ L-Glutamate + L-Glutamate5-semialdehyde in the cytosol. L-Ornithine:2-oxo-acid aminotransferase (EC 2.6.1.13), encoded by LBYS_RS14745.
- H2O + NAD + L-Glutamate5-semialdehyde → NADH + L-Glutamate + 2 H+ in the cytosol. L-Glutamate 5-semialdehyde:NAD+ oxidoreductase (EC 1.2.1.88, 1.5.1.12), encoded by LBYS_RS15690.
- L-Arginine + H+ → CO2 + Agmatine in the cytosol. L-arginine carboxy-lyase (agmatine-forming) (EC 4.1.1.19), encoded by LBYS_RS03090.
- H2O + Agmatine → NH3 + N-Carbamoylputrescine in the cytosol. Agmatine iminohydrolase (EC 3.5.3.12), encoded by LBYS_RS05865.
- ATP + N-Acetyl-L-glutamate ⇌ ADP + n-acetylglutamyl-phosphate in the cytosol. ATP:N-acetyl-L-glutamate 5-phosphotransferase (EC 2.7.2.8), encoded by LBYS_RS10385.
- NADPH + H+ + n-acetylglutamyl-phosphate → NADP + Phosphate + 2-Acetamido-5-oxopentanoate in the cytosol. N-acetyl-L-glutamate-5-semialdehyde:NADP+ 5-oxidoreductase (phosphrylating) (EC 1.2.1.38), encoded by LBYS_RS09695.
- H2O + N-Acetylornithine ⇌ Acetate + Ornithine in the cytosol. N2-Acetyl-L-ornithine amidohydrolase (EC 3.5.1.14, 3.5.1.16), encoded by LBYS_RS13650.
- Ornithine → NH3 + L-Proline in the cytosol. L-ornithine ammonia-lyase (cyclizing; L-proline-forming) (EC 4.3.1.12), encoded by LBYS_RS08125.
- Ornithine + Carbamoylphosphate → Phosphate + H+ + Citrulline in the cytosol. Carbamoyl-phosphate:L-ornithine carbamoyltransferase (EC 2.1.3.3), encoded by LBYS_RS10700.
- Ornithine + H+ → CO2 + Putrescine in the cytosol. L-ornithine carboxy-lyase (putrescine-forming) (EC 4.1.1.17), no gene assigned.
- H2O + NADP + 4-Aminobutanal → NADPH + 2 H+ + GABA in the cytosol. 4-Aminobutyraldehyde:NAD+ oxidoreductase (EC 1.2.1.3), encoded by LBYS_RS01065 and LBYS_RS14455.
- H2O + NAD + 4-Aminobutanal → NADH + 2 H+ + GABA in the cytosol. 4-aminobutanal:NAD+ 1-oxidoreductase (EC 1.2.1.-, 1.2.1.19, 1.2.1.3), encoded by LBYS_RS01065 and LBYS_RS14455.
- H2O + 3 H+ + Allophanate → 2 CO2 + 2 NH3 in the cytosol. Urea-1-carboxylate amidohydrolase (EC 3.5.1.54), encoded by LBYS_RS04330 and LBYS_RS06085.

Genes: LBYS_RS08835, LBYS_RS15875, LBYS_RS08825, LBYS_RS05095, LBYS_RS08125, LBYS_RS09690, LBYS_RS03090, LBYS_RS10385, LBYS_RS08550, LBYS_RS13650, LBYS_RS01065, LBYS_RS14455, LBYS_RS09705, LBYS_RS14745, LBYS_RS09695, LBYS_RS15690, LBYS_RS04330, LBYS_RS06085, LBYS_RS05865, LBYS_RS10700